Various types of N-glycan biosynthesis in an organism or community that the file does not name
Subsystem of kegg_model (ArnaudBelcour/kegg2bipartitegraph), a genome-scale metabolic model of an organism or community that the file does not name. It holds 27 reactions and 37 genes.

reaction | equation | compartment | EC | gene rule | PMID
R06260 | Dolichyl phosphate D-mannose + (GlcNAc)2 (Man)7 (PP-Dol)1 -> Dolichyl phosphate + (GlcNAc)2 (Man)8 (PP-Dol)1 | cytosol | - | K03847 | -
R06261_c | Dolichyl phosphate D-mannose + (GlcNAc)2 (Man)8 (PP-Dol)1 -> Dolichyl phosphate + (GlcNAc)2 (Man)9 (PP-Dol)1 | cytosol | - | K03846 | -
R05976_c | Protein asparagine + (Glc)3 (GlcNAc)2 (Man)9 (PP-Dol)1 -> Dolichyl diphosphate + (Glc)3 (GlcNAc)2 (Man)9 (Asn)1 | cytosol | - | K00730 or K07151 or K12666 or K12667 or K12668 or K12669 or K12670 or K12691 or K19478 or K26501 or K26502 or K28202 | -
alpha 1,2-mannosyloligosaccharide alpha-D-mannohydrolase | H2O + (GlcNAc)2 (Man)9 (Asn)1 -> D-Mannose + (GlcNAc)2 (Man)8 (Asn)1 | cytosol | - | K23741 | -
R12479 | (GlcNAc)2 (Man)8 (Asn)1 + 3 H2O -> (GlcNAc)2 (Man)5 (Asn)1 + 3 D-Mannose | cytosol | - | K01230 | -
R05983_c | UDP-N-acetyl-D-glucosamine + (GlcNAc)2 (Man)5 (Asn)1 -> UDP + (GlcNAc)3 (Man)5 (Asn)1 | cytosol | - | K00726 | -
R05984_c | (GlcNAc)3 (Man)5 (Asn)1 + 2 H2O -> (GlcNAc)3 (Man)3 (Asn)1 + 2 alpha-D-Mannose | cytosol | - | K01231 | -
R05985 | UDP-N-acetyl-D-glucosamine + (GlcNAc)3 (Man)3 (Asn)1 -> UDP + (GlcNAc)4 (Man)3 (Asn)1 | cytosol | - | K00736 | -
UDP-glucose:hydroquinone-O-b-D-glucosyltransferase | UDP-D-xylose + (GlcNAc)4 (Man)3 (Asn)1 -> UDP + (GlcNAc)4 (Man)3 (Xyl)1 (Asn)1 | cytosol | - | K03714 | -
R09318 | GDP-L-fucose + (GlcNAc)4 (Man)3 (Xyl)1 (Asn)1 -> GDP + (GlcNAc)4 (LFuc)1 (Man)3 (Xyl)1 (Asn)1 | cytosol | - | K00753 | -
R05987 | UDP-N-acetyl-D-glucosamine + (GlcNAc)4 (Man)3 (Asn)1 -> UDP + (GlcNAc)5 (Man)3 (Asn)1 | cytosol | - | K00738 | -
R05988 | GDP-L-fucose + (GlcNAc)4 (Man)3 (Asn)1 -> GDP + Core fucose | cytosol | - | K00717 | -
UDP-galactose:N-acetyl-beta-D-glucosaminylglycopeptide beta-1,4-galactosyltransferase | 2 UDP-D-galactose + Core fucose -> 2 UDP + (Gal)2 (GlcNAc)4 (LFuc)1 (Man)3 (Asn)1 | cytosol | - | K07966 or K07967 or K07968 | -
R09319 | GDP-L-fucose + (GlcNAc)3 (Man)3 (Asn)1 -> GDP + (GlcNAc)3 (LFuc)1 (Man)3 (Asn)1 | cytosol | - | K00717 | -
R09320 | UDP-D-galactose + (GlcNAc)3 (LFuc)1 (Man)3 (Asn)1 -> UDP + (Gal)1 (GlcNAc)3 (LFuc)1 (Man)3 (Asn)1 | cytosol | - | K14434 | -
R09323 | (Gal)1 (GlcNAc)3 (LFuc)1 (Man)3 (Asn)1 + H2O -> N-Acetyl-D-glucosamine + (Gal)1 (GlcNAc)2 (LFuc)1 (Man)3 (Asn)1 | cytosol | - | K14459 | -
R09324 | GDP-L-fucose + (Gal)1 (GlcNAc)2 (LFuc)1 (Man)3 (Asn)1 -> GDP + (Gal)1 (GlcNAc)2 (LFuc)2 (Man)3 (Asn)1 | cytosol | - | K14464 | -
R11318 | GDP-L-fucose + (GlcNAc)3 (LFuc)1 (Man)3 (Asn)1 -> GDP + (GlcNAc)3 (LFuc)2 (Man)3 | cytosol | - | K00753 | -
R11317 | (GlcNAc)3 (LFuc)2 (Man)3 + H2O -> (GlcNAc)2 (LFuc)2 (Man)3 (Asn)1 + N-Acetyl-D-glucosamine | cytosol | - | K20730 | -
R08599 | GDP-D-mannose + (GlcNAc)2 (Man)8 (Asn)1 -> GDP + (GlcNAc)2 (Man)9 (Asn)1 | cytosol | - | K05528 | -
R05970 | UDP-N-acetyl-D-glucosamine + N-Acetyl-D-glucosaminyldiphosphodolichol -> UDP + N,N'-Chitobiosyldiphosphodolichol | cytosol | - | K07432 or K07441 | -
R05972 | GDP-D-mannose + N,N'-Chitobiosyldiphosphodolichol -> GDP + (GlcNAc)2 (Man)1 (PP-Dol)1 | cytosol | - | K03842 | -
R05973_c | GDP-D-mannose + (GlcNAc)2 (Man)1 (PP-Dol)1 -> GDP + (GlcNAc)2 (Man)2 (PP-Dol)1 | cytosol | - | K03843 | -
GDP-D-mannose:D-Man-alpha-(1->3)-D-Man-beta-(1->4)-D-GlcNAc-beta-(1->4)-D-GlcNAc-diphosphodolichol alpha-6-mannosyltransferase | GDP-D-mannose + (GlcNAc)2 (Man)2 (PP-Dol)1 -> GDP + (GlcNAc)2 (Man)3 (PP-Dol)1 | cytosol | - | K03843 | -
GDP-mannose:glycolipid 1,2-alpha-D-mannosyltransferase | (GlcNAc)2 (Man)3 (PP-Dol)1 + GDP-D-mannose -> (GlcNAc)2 (Man)4 (PP-Dol)1 + GDP | cytosol | - | K03844 | -
GDP-mannose:glycolipid 1,2-alpha-D-mannosyltransferase | (GlcNAc)2 (Man)4 (PP-Dol)1 + GDP-D-mannose -> (GlcNAc)2 (Man)5 (PP-Dol)1 + GDP | cytosol | - | K03844 | -
R06258_c | Dolichyl phosphate D-mannose + (GlcNAc)2 (Man)5 (PP-Dol)1 -> Dolichyl phosphate + (GlcNAc)2 (Man)6 (PP-Dol)1 | cytosol | - | K03845 | -